Reactions with no subsystem in Hominimerdicola alba 7 = DSM 20455 (part 1 of 2)
Subsystem of KBase model GCF_000179635.2, a genome-scale metabolic model of Hominimerdicola alba 7 = DSM 20455. It holds 217 reactions and 176 genes.

1. FACOAL160(ISO) (rxn05250_c0), EC 6.2.1.3
   ATP + CoA + fa6 -> PPi + AMP + fa6coa  (cytosol)
   Genes: RUMAL_RS05885 and RUMAL_RS05250 and RUMAL_RS04485 and RUMAL_RS04440 and RUMAL_RS14745

2. isohexadecanoyl-1-acylglycerol-3-phosphate O-acyltransferase (rxn10219_c0), EC 2.3.1.51
   fa6coa + 1-isohexadecanoyl-sn-glycerol 3-phosphate -> CoA + H+ + 1,2-diisohexadecanoyl-sn-glycerol 3-phosphate  (cytosol)
   Genes: RUMAL_RS05880

3. isohexadecanoyl-phosphatidate cytidylyltransferase (rxn10225_c0), EC 2.7.7.41
   CTP + 1,2-diisohexadecanoyl-sn-glycerol 3-phosphate <-> PPi + H+ + CDP-1,2-diisohexadecanoylglycerol  (cytosol)
   Genes: RUMAL_RS10765

4. isohexadecanoyl-CDPdiacylglycerol-serine O-phosphatidyltransferase (rxn10231_c0), EC 2.7.8.8
   L-Serine + CDP-1,2-diisohexadecanoylglycerol -> CMP + 2 H+ + Diisohexadecanoylphosphatidylserine  (cytosol)
   Genes: RUMAL_RS01700

5. isohexadecanoyl-phosphatidylserine decarboxylase (rxn10237_c0), EC 4.1.1.65
   2 H+ + Diisohexadecanoylphosphatidylserine <-> CO2 + Diisohexadecanoylphosphatidylethanolamine  (cytosol)
   Genes: RUMAL_RS01690

6. isohexadecanoyl-CDPdiacylglycerol:sn-glycerol-3-phosphate 3-phosphatidyltransferase (rxn10264_c0), EC 2.7.8.5
   Glycerol-3-phosphate + CDP-1,2-diisohexadecanoylglycerol <-> CMP + Diisohexadecanoylphosphatidylglycerophosphate  (cytosol)
   Genes: RUMAL_RS11175

7. isohexadecanoyl-Diacylglycerol kinase (rxn10258_c0), EC 2.7.1.107
   ATP + 1,2-Diisohexadecanoyl-sn-glycerol <-> ADP + 1,2-diisohexadecanoyl-sn-glycerol 3-phosphate  (cytosol)
   Genes: RUMAL_RS09305

8. isohexadecanoyl-glycerol-3-phosphate O-acyltransferase (rxn10210_c0), EC 2.3.1.15
   Glycerol-3-phosphate + fa6coa -> CoA + 1-isohexadecanoyl-sn-glycerol 3-phosphate  (cytosol)
   Genes: RUMAL_RS15645 and RUMAL_RS10800

9. 14-methyl-pentadecanoyl-ACP:[acyl-carrier-protein] transferase (rxn05456_c0), EC 2.3.1.0
   CoA + 2 H+ + 14-methyl-pentadecanoyl-ACP <-> fa6coa + ACP  (cytosol)
   Genes: RUMAL_RS04480 and RUMAL_RS20570 and RUMAL_RS04495 and RUMAL_RS15910

10. [Acyl-carrier-protein] acetyltransferase (rxn05457_c0)
   CoA + Myristoyl-ACP <-> Myristoyl-CoA + ACP  (cytosol)
   Genes: RUMAL_RS04480 and RUMAL_RS20570 and RUMAL_RS04495 and RUMAL_RS15910

11. myristoyl-glycerol-3-phosphate O-acyltransferase (rxn10203_c0), EC 2.3.1.15
   Glycerol-3-phosphate + Myristoyl-CoA -> CoA + 1-tetradecanoyl-sn-glycerol 3-phosphate  (cytosol)
   Genes: RUMAL_RS15645 and RUMAL_RS10800

12. myristoyl-1-acylglycerol-3-phosphate O-acyltransferase (rxn10212_c0), EC 2.3.1.51
   H+ + Myristoyl-CoA + 1-tetradecanoyl-sn-glycerol 3-phosphate -> CoA + 1,2-ditetradecanoyl-sn-glycerol 3-phosphate  (cytosol)
   Genes: RUMAL_RS05880

13. stearyl-ACP:[acyl-carrier-protein] transferase (rxn05459_c0), EC 2.3.1.3
   CoA + H+ + Octodecanoyl-ACP <-> strcoa + ACP  (cytosol)
   Genes: RUMAL_RS04480 and RUMAL_RS20570 and RUMAL_RS04495 and RUMAL_RS15910

14. stearoyl-1-acylglycerol-3-phosphate O-acyltransferase (rxn10213_c0), EC 2.3.1.51
   H+ + strcoa + 1-octadecanoyl-sn-glycerol 3-phosphate -> CoA + 1,2-dioctadecanoyl-sn-glycerol 3-phosphate  (cytosol)
   Genes: RUMAL_RS05880

15. 13-methyl-tetra-decanoyl-ACP:[acyl-carrier-protein] transferase (rxn05453_c0), EC 2.3.1.0
   CoA + 2 H+ + 13-methyl-tetra-decanoyl-ACP <-> fa3coa + ACP  (cytosol)
   Genes: RUMAL_RS04480 and RUMAL_RS20570 and RUMAL_RS04495 and RUMAL_RS15910

16. isopentadecanoyl-glycerol-3-phosphate O-acyltransferase (rxn10208_c0), EC 2.3.1.15
   Glycerol-3-phosphate + fa3coa -> CoA + 1-isopentadecanoyl-sn-glycerol 3-phosphate  (cytosol)
   Genes: RUMAL_RS15645 and RUMAL_RS10800

17. isopentadecanoyl-1-acylglycerol-3-phosphate O-acyltransferase (rxn10217_c0), EC 2.3.1.51
   fa3coa + 1-isopentadecanoyl-sn-glycerol 3-phosphate -> CoA + H+ + 1,2-diisopentadecanoyl-sn-glycerol 3-phosphate  (cytosol)
   Genes: RUMAL_RS05880

18. isopentadecanoyl-Diacylglycerol kinase (rxn10256_c0), EC 2.7.1.107
   ATP + 1,2-Diisopentadecanoyl-sn-glycerol <-> ADP + 1,2-diisopentadecanoyl-sn-glycerol 3-phosphate  (cytosol)
   Genes: RUMAL_RS09305

19. isopentadecanoyl-phosphatidate cytidylyltransferase (rxn10223_c0), EC 2.7.7.41
   CTP + 1,2-diisopentadecanoyl-sn-glycerol 3-phosphate <-> PPi + H+ + CDP-1,2-diisopentadecanoylglycerol  (cytosol)
   Genes: RUMAL_RS10765

20. isopentadecanoyl-CDPdiacylglycerol:sn-glycerol-3-phosphate 3-phosphatidyltransferase (rxn10262_c0), EC 2.7.8.5
   Glycerol-3-phosphate + CDP-1,2-diisopentadecanoylglycerol <-> CMP + Diisopentadecanoylphosphatidylglycerophosphate  (cytosol)
   Genes: RUMAL_RS11175

21. isopentadecanoyl-CDPdiacylglycerol-serine O-phosphatidyltransferase (rxn10229_c0), EC 2.7.8.8
   L-Serine + CDP-1,2-diisopentadecanoylglycerol -> CMP + 2 H+ + Diisopentadecanoylphosphatidylserine  (cytosol)
   Genes: RUMAL_RS01700

22. isopentadecanoyl-phosphatidylserine decarboxylase (rxn10235_c0), EC 4.1.1.65
   2 H+ + Diisopentadecanoylphosphatidylserine <-> CO2 + Diisopentadecanoylphosphatidylethanolamine  (cytosol)
   Genes: RUMAL_RS01690

23. 2-methylbutanoyl-CoA:[acyl-carrier-protein] transferase (rxn05358_c0), EC 2.3.1.0
   2-Methylbutyryl-CoA + ACP <-> CoA + H+ + 2-methylbutyryl-ACP  (cytosol)
   Genes: RUMAL_RS04480 and RUMAL_RS20570 and RUMAL_RS04495 and RUMAL_RS15910

24. 4-methyl-3-oxo-hexanoyl-ACP:malonyl-[acyl-carrier-protein] C-acyltransferase (decarboxylating) (rxn05359_c0), EC 2.3.1.0
   Malonyl-acyl-carrierprotein- + 2-methylbutyryl-ACP -> CO2 + ACP + 4-methyl-3-oxo-hexanoyl-ACP  (cytosol)
   Genes: RUMAL_RS15915 and RUMAL_RS09800 and RUMAL_RS15945

25. 2-methylpropionyl-CoA:[acyl-carrier-protein] transferase (rxn05408_c0), EC 2.3.1.0
   Isobutyryl-CoA + ACP <-> CoA + H+ + isobutyryl-ACP  (cytosol)
   Genes: RUMAL_RS04480 and RUMAL_RS20570 and RUMAL_RS04495 and RUMAL_RS15910

26. 2-methylpropionyl-ACP:malonyl-[acyl-carrier-protein] C-acyltransferase (decarboxylating) (rxn05409_c0), EC 2.3.1.0
   Malonyl-acyl-carrierprotein- + isobutyryl-ACP -> CO2 + ACP + 4-methyl-3-oxo-pentanoyl-ACP  (cytosol)
   Genes: RUMAL_RS15915 and RUMAL_RS09800 and RUMAL_RS15945

27. 14-methyl-hexa-decanoyl-ACP:[acyl-carrier-protein] transferase (rxn05452_c0), EC 2.3.1.0
   CoA + 2 H+ + 14-methyl-hexa-decanoyl-ACP <-> fa12coa + ACP  (cytosol)
   Genes: RUMAL_RS04480 and RUMAL_RS20570 and RUMAL_RS04495 and RUMAL_RS15910

28. anteisoheptadecanoyl-1-acylglycerol-3-phosphate O-acyltransferase (rxn10215_c0), EC 2.3.1.51
   fa12coa + 1-anteisoheptadecanoyl-sn-glycerol 3-phosphate -> CoA + H+ + 1,2-dianteisoheptadecanoyl-sn-glycerol 3-phosphate  (cytosol)
   Genes: RUMAL_RS05880

29. anteisoheptadecanoyl-Diacylglycerol kinase (rxn10254_c0), EC 2.7.1.107
   ATP + 1,2-Dianteisoheptadecanoyl-sn-glycerol <-> ADP + 1,2-dianteisoheptadecanoyl-sn-glycerol 3-phosphate  (cytosol)
   Genes: RUMAL_RS09305

30. anteisoheptadecanoyl-phosphatidate cytidylyltransferase (rxn10221_c0), EC 2.7.7.41
   CTP + 1,2-dianteisoheptadecanoyl-sn-glycerol 3-phosphate <-> PPi + H+ + CDP-1,2-dianteisoheptadecanoylglycerol  (cytosol)
   Genes: RUMAL_RS10765

31. anteisoheptadecanoyl-CDPdiacylglycerol-serine O-phosphatidyltransferase (rxn10227_c0), EC 2.7.8.8
   L-Serine + CDP-1,2-dianteisoheptadecanoylglycerol -> CMP + 2 H+ + Dianteisoheptadecanoylphosphatidylserine  (cytosol)
   Genes: RUMAL_RS01700

32. anteisoheptadecanoyl-phosphatidylserine decarboxylase (rxn10233_c0), EC 4.1.1.65
   2 H+ + Dianteisoheptadecanoylphosphatidylserine <-> CO2 + Dianteisoheptadecanoylphosphatidylethanolamine  (cytosol)
   Genes: RUMAL_RS01690

33. GramPositiveBiomass auto biomass (bio1_biomass)
   41.2914 ATP + 0.00793966 NAD + 0.00793966 NADP + 0.00793966 CoA + 0.00793966 FAD + 0.00793966 Pyridoxal phosphate + 0.00793966 S-Adenosyl-L-methionine + 0.261005 L-Glutamate + 0.00793966 Heme + 0.00793966 Mn2+ + 0.409331 Glycine + 0.00793966 Zn2+ + 0.267561 L-Alanine + 0.0424026 GTP + 0.323695 L-Lysine + 0.148326 L-Aspartate + 0.00793966 GSH + 0.00793966 Sulfate + 0.193398 L-Arginine + 0.0261242 CTP + 0.261005 L-Glutamine + 0.216753 L-Serine + 0.00793966 TPP + 0.00793966 Cu2+ + 0.113498 L-Methionine + 0.0282247 UTP + 0.00793966 Ca2+ + 0.0544956 L-Tryptophan + 0.176189 L-Phenylalanine + 41.257 H+ + 0.11104 L-Tyrosine + 0.056954 L-Cysteine + 0.00793966 Tetrahydrofolate + 0.00793966 Cl- + 0.34746 L-Leucine + 0.0151576 dATP + 0.00793966 Putrescine + 0.0819482 L-Histidine + 0.161028 L-Proline + 0.148326 L-Asparagine + 0.00793966 Co2+ + 0.307716 L-Valine + 0.186842 L-Threonine + 0.00793966 Calomide + 0.00793966 10-Formyltetrahydrofolate + 0.00793966 K+ + 0.00793966 Riboflavin + 0.0117176 dGTP + 0.00793966 Mg + 0.00793966 Spermidine + 0.270429 L-Isoleucine + 0.00793966 5-Methyltetrahydrofolate + 0.0117176 dCTP + 0.0151576 TTP + 0.00793966 Siroheme + 0.00180606 Bactoprenyl diphosphate + 0.00793966 Fe2+ + 0.00793966 fe3 + 0.00180606 tcam + 0.00793966 ACP + 0.00793966 2-Demethylmenaquinone 8 + 0.00793966 Menaquinone 8 + 0.00858713 phosphatidylethanolamine dioctadecanoyl + 0.00858713 Phosphatidylglycerol dioctadecanoyl + 0.00793966 Ubiquinone-8 + 0.00180606 Peptidoglycan polymer (n subunits) + 0.00180606 glycerol teichoic acid (n=45), linked, unsubstituted + 0.00180606 glycerol teichoic acid (n=45), linked, D-ala substituted + 0.00180606 glycerol teichoic acid (n=45), linked, glucose substituted + 0.00858713 Diisoheptadecanoylphosphatidylethanolamine + 0.00858713 Dianteisoheptadecanoylphosphatidylethanolamine + 0.00858713 Diisoheptadecanoylphosphatidylglycerol + 0.00858713 Dianteisoheptadecanoylphosphatidylglycerol + 0.00180606 Stearoyllipoteichoic acid (n=24), linked, unsubstituted + 0.00180606 Isoheptadecanoyllipoteichoic acid (n=24), linked, unsubstituted + 0.00180606 Anteisoheptadecanoyllipoteichoic acid (n=24), linked, unsubstituted + 0.00180606 Stearoyllipoteichoic acid (n=24), linked, glucose substituted + 0.00180606 Isoheptadecanoyllipoteichoic acid (n=24), linked, glucose substituted + 0.00180606 Anteisoheptadecanoyllipoteichoic acid (n=24), linked, glucose substituted + 0.00180606 Stearoyllipoteichoic acid (n=24), linked, N-acetyl-D-glucosamine + 0.00180606 Isoheptadecanoyllipoteichoic acid (n=24), linked, N-acetyl-D-glucosamine + 0.00180606 Anteisoheptadecanoyllipoteichoic acid (n=24), linked, N-acetyl-D-glucosamine + 0.00180606 Stearoyllipoteichoic acid (n=24), linked, D-alanine substituted + 0.00180606 Isoheptadecanoyllipoteichoic acid (n=24), linked, D-alanine substituted + 0.00180606 Anteisoheptadecanoyllipoteichoic acid (n=24), linked, D-alanine substituted + 0.00858713 Stearoylcardiolipin (B. subtilis) + 0.00858713 Isoheptadecanoylcardiolipin (B. subtilis) + 0.00858713 Anteisoheptadecanoylcardiolipin (B. subtilis) + Protein biosynthesis + DNA replication + RNA transcription -> 45.354 H2O + 41.257 ADP + 41.2491 Phosphate + 0.184897 PPi + 0.00793966 Dimethylbenzimidazole + 0.00793966 Cobinamide + Biomass + 0.00793966 apo-ACP + 0.00722423 Peptidoglycan polymer (n-1 subunits)  (cytosol)

34. Teichoic acid (glucose substituted) export (rxn10195_c0), EC 3.6.3.40
   Prenol-45n teichoic acid-glucose substituted + Peptidoglycan polymer (n-1 subunits) <-> H+ + Undecaprenylphosphate + glycerol teichoic acid (n=45), linked, glucose substituted  (cytosol)
   Genes: RUMAL_RS05140 and RUMAL_RS04145

35. Teichoic acid (unsubstituted) export (rxn10194_c0), EC 3.6.3.40
   Prenol-45n teichoic acid + Peptidoglycan polymer (n-1 subunits) <-> H+ + Undecaprenylphosphate + glycerol teichoic acid (n=45), linked, unsubstituted  (cytosol)
   Genes: RUMAL_RS05140 and RUMAL_RS04145

36. Teichoic acid (D-alanine substituted) export (rxn10196_c0), EC 3.6.3.40
   Prenol-45n teichoic acid-alanine substituted + Peptidoglycan polymer (n-1 subunits) <-> H+ + Undecaprenylphosphate + glycerol teichoic acid (n=45), linked, D-ala substituted  (cytosol)
   Genes: RUMAL_RS05140 and RUMAL_RS04145

37. Peptidoglycan subunit synthesis (rxn10199_c0)
   Undecaprenyl-diphospho-N-acetylmuramoyl--N-acetylglucosamine-L-ala-D-glu-meso-2-6-diaminopimeloyl-D-ala-D-ala + Peptidoglycan polymer (n-1 subunits) <-> Bactoprenyl diphosphate + Peptidoglycan polymer (n subunits)  (cytosol)
   Genes: RUMAL_RS09020

38. anteisoheptadecanoyl-CDPdiacylglycerol:sn-glycerol-3-phosphate 3-phosphatidyltransferase (rxn10260_c0), EC 2.7.8.5
   Glycerol-3-phosphate + CDP-1,2-dianteisoheptadecanoylglycerol <-> CMP + Dianteisoheptadecanoylphosphatidylglycerophosphate  (cytosol)
   Genes: RUMAL_RS11175

39. anteisoheptadecanoyl-Phosphatidylglycerophosphate phosphohydrolase (rxn10266_c0), EC 3.1.3.27
   H2O + Dianteisoheptadecanoylphosphatidylglycerophosphate -> Phosphate + H+ + Dianteisoheptadecanoylphosphatidylglycerol  (cytosol)

40. anteisoheptadecanoyl-cardiolipin synthase (rxn10338_c0)
   2 Dianteisoheptadecanoylphosphatidylglycerol <-> Glycerol + Anteisoheptadecanoylcardiolipin (B. subtilis)  (cytosol)
   Genes: RUMAL_RS13390 and RUMAL_RS16640

41. stearoyl-cardiolipin synthase (rxn10336_c0)
   2 Phosphatidylglycerol dioctadecanoyl <-> Glycerol + Stearoylcardiolipin (B. subtilis)  (cytosol)
   Genes: RUMAL_RS16640 and RUMAL_RS13390

42. isoheptadecanoyl-cardiolipin synthase (rxn10337_c0)
   2 Diisoheptadecanoylphosphatidylglycerol <-> Glycerol + Isoheptadecanoylcardiolipin (B. subtilis)  (cytosol)
   Genes: RUMAL_RS16640 and RUMAL_RS13390

43. myristoyl-cardiolipin synthase (rxn10335_c0)
   2 Phosphatidylglycerol ditetradecanoyl <-> Glycerol + Myristoylcardiolipin (B. subtilis)  (cytosol)
   Genes: RUMAL_RS13390 and RUMAL_RS16640

44. isohexadecanoyl-cardiolipin synthase (rxn10342_c0)
   2 Diisohexadecanoylphosphatidylglycerol <-> Glycerol + Isohexadecanoylcardiolipin (B. subtilis)  (cytosol)
   Genes: RUMAL_RS13390 and RUMAL_RS16640

45. isopentadecanoyl-cardiolipin synthase (rxn10340_c0)
   2 Diisopentadecanoylphosphatidylglycerol <-> Glycerol + Isopentadecanoylcardiolipin (B. subtilis)  (cytosol)
   Genes: RUMAL_RS13390 and RUMAL_RS16640

46. palmitoyl-cardiolipin synthase (rxn10334_c0)
   2 Phosphatidylglycerol dihexadecanoyl <-> Glycerol + Palmitoylcardiolipin (B. subtilis)  (cytosol)
   Genes: RUMAL_RS13390 and RUMAL_RS16640

47. isotetradecanoyl-cardiolipin synthase (rxn10339_c0)
   2 Diisotetradecanoylphosphatidylglycerol <-> Glycerol + Isotetradecanoylcardiolipin (B. subtilis)  (cytosol)
   Genes: RUMAL_RS13390 and RUMAL_RS16640

48. anteisopentadecanoyl-cardiolipin synthase (rxn10341_c0)
   2 Dianteisopentadecanoylphosphatidylglycerol <-> Glycerol + Anteisopentadecanoylcardiolipin (B. subtilis)  (cytosol)
   Genes: RUMAL_RS13390 and RUMAL_RS16640

49. anteisoheptadecanoyl-glycerol-3-phosphate O-acyltransferase (rxn10206_c0), EC 2.3.1.15
   Glycerol-3-phosphate + fa12coa -> CoA + 1-anteisoheptadecanoyl-sn-glycerol 3-phosphate  (cytosol)
   Genes: RUMAL_RS15645 and RUMAL_RS10800

50. 12-methyl-tetra-decanoyl-ACP:[acyl-carrier-protein] transferase (rxn05451_c0), EC 2.3.1.0
   CoA + 2 H+ + 12-methyl-tetra-decanoyl-ACP <-> fa4coa + ACP  (cytosol)
   Genes: RUMAL_RS04480 and RUMAL_RS20570 and RUMAL_RS04495 and RUMAL_RS15910

51. anteisopentadecanoyl-glycerol-3-phosphate O-acyltransferase (rxn10209_c0), EC 2.3.1.15
   Glycerol-3-phosphate + fa4coa -> CoA + 1-anteisopentadecanoyl-sn-glycerol 3-phosphate  (cytosol)
   Genes: RUMAL_RS15645 and RUMAL_RS10800

52. anteisopentadecanoyl-1-acylglycerol-3-phosphate O-acyltransferase (rxn10218_c0), EC 2.3.1.51
   fa4coa + 1-anteisopentadecanoyl-sn-glycerol 3-phosphate -> CoA + H+ + 1,2-dianteisopentadecanoyl-sn-glycerol 3-phosphate  (cytosol)
   Genes: RUMAL_RS05880

53. anteisopentadecanoyl-phosphatidate cytidylyltransferase (rxn10224_c0), EC 2.7.7.41
   CTP + 1,2-dianteisopentadecanoyl-sn-glycerol 3-phosphate <-> PPi + H+ + CDP-1,2-dianteisopentadecanoylglycerol  (cytosol)
   Genes: RUMAL_RS10765

54. anteisopentadecanoyl-CDPdiacylglycerol-serine O-phosphatidyltransferase (rxn10230_c0), EC 2.7.8.8
   L-Serine + CDP-1,2-dianteisopentadecanoylglycerol -> CMP + 2 H+ + Dianteisopentadecanoylphosphatidylserine  (cytosol)
   Genes: RUMAL_RS01700

55. anteisopentadecanoyl-phosphatidylserine decarboxylase (rxn10236_c0), EC 4.1.1.65
   2 H+ + Dianteisopentadecanoylphosphatidylserine <-> CO2 + Dianteisopentadecanoylphosphatidylethanolamine  (cytosol)
   Genes: RUMAL_RS01690

56. anteisopentadecanoyl-CDPdiacylglycerol:sn-glycerol-3-phosphate 3-phosphatidyltransferase (rxn10263_c0), EC 2.7.8.5
   Glycerol-3-phosphate + CDP-1,2-dianteisopentadecanoylglycerol <-> CMP + Dianteisopentadecanoylphosphatidylglycerophosphate  (cytosol)
   Genes: RUMAL_RS11175

57. anteisopentadecanoyl-Diacylglycerol kinase (rxn10257_c0), EC 2.7.1.107
   ATP + 1,2-Dianteisopentadecanoyl-sn-glycerol <-> ADP + 1,2-dianteisopentadecanoyl-sn-glycerol 3-phosphate  (cytosol)
   Genes: RUMAL_RS09305

58. 12-methyl-tridecanoyl-ACP:[acyl-carrier-protein] transferase (rxn05455_c0), EC 2.3.1.0
   CoA + 2 H+ + 12-methyl-tridecanoyl-ACP <-> fa1coa + ACP  (cytosol)
   Genes: RUMAL_RS04480 and RUMAL_RS20570 and RUMAL_RS04495 and RUMAL_RS15910

59. isotetradecanoyl-1-acylglycerol-3-phosphate O-acyltransferase (rxn10216_c0), EC 2.3.1.51
   fa1coa + 1-isotetradecanoyl-sn-glycerol 3-phosphate -> CoA + H+ + 1,2-diisotetradecanoyl-sn-glycerol 3-phosphate  (cytosol)
   Genes: RUMAL_RS05880

60. isotetradecanoyl-phosphatidate cytidylyltransferase (rxn10222_c0), EC 2.7.7.41
   CTP + 1,2-diisotetradecanoyl-sn-glycerol 3-phosphate <-> PPi + H+ + CDP-1,2-diisotetradecanoylglycerol  (cytosol)
   Genes: RUMAL_RS10765

61. isotetradecanoyl-CDPdiacylglycerol-serine O-phosphatidyltransferase (rxn10228_c0), EC 2.7.8.8
   L-Serine + CDP-1,2-diisotetradecanoylglycerol -> CMP + 2 H+ + Diisotetradecanoylphosphatidylserine  (cytosol)
   Genes: RUMAL_RS01700

62. isotetradecanoyl-phosphatidylserine decarboxylase (rxn10234_c0), EC 4.1.1.65
   2 H+ + Diisotetradecanoylphosphatidylserine <-> CO2 + Diisotetradecanoylphosphatidylethanolamine  (cytosol)
   Genes: RUMAL_RS01690

63. isotetradecanoyl-CDPdiacylglycerol:sn-glycerol-3-phosphate 3-phosphatidyltransferase (rxn10261_c0), EC 2.7.8.5
   Glycerol-3-phosphate + CDP-1,2-diisotetradecanoylglycerol <-> CMP + Diisotetradecanoylphosphatidylglycerophosphate  (cytosol)
   Genes: RUMAL_RS11175

64. isotetradecanoyl-Diacylglycerol kinase (rxn10255_c0), EC 2.7.1.107
   ATP + 1,2-Diisotetradecanoyl-sn-glycerol <-> ADP + 1,2-diisotetradecanoyl-sn-glycerol 3-phosphate  (cytosol)
   Genes: RUMAL_RS09305

65. isotetradecanoyl-glycerol-3-phosphate O-acyltransferase (rxn10207_c0), EC 2.3.1.15
   Glycerol-3-phosphate + fa1coa -> CoA + 1-isotetradecanoyl-sn-glycerol 3-phosphate  (cytosol)
   Genes: RUMAL_RS15645 and RUMAL_RS10800

66. 15-methyl-hexa-decanoyl-ACP:[acyl-carrier-protein] transferase (rxn05454_c0), EC 2.3.1.0
   CoA + 2 H+ + 15-methyl-hexa-decanoyl-ACP <-> fa11coa + ACP  (cytosol)
   Genes: RUMAL_RS04480 and RUMAL_RS20570 and RUMAL_RS04495 and RUMAL_RS15910

67. isoheptadecanoyl-glycerol-3-phosphate O-acyltransferase (rxn10205_c0), EC 2.3.1.15
   Glycerol-3-phosphate + fa11coa -> CoA + 1-isoheptadecanoyl-sn-glycerol 3-phosphate  (cytosol)
   Genes: RUMAL_RS15645 and RUMAL_RS10800

68. isoheptadecanoyl-1-acylglycerol-3-phosphate O-acyltransferase (rxn10214_c0), EC 2.3.1.51
   fa11coa + 1-isoheptadecanoyl-sn-glycerol 3-phosphate -> CoA + H+ + 1,2-diisoheptadecanoyl-sn-glycerol 3-phosphate  (cytosol)
   Genes: RUMAL_RS05880

69. isoheptadecanoyl-Diacylglycerol kinase (rxn10253_c0), EC 2.7.1.107
   ATP + 1,2-Diisoheptadecanoyl-sn-glycerol <-> ADP + 1,2-diisoheptadecanoyl-sn-glycerol 3-phosphate  (cytosol)
   Genes: RUMAL_RS09305

70. isoheptadecanoyl-phosphatidate cytidylyltransferase (rxn10220_c0), EC 2.7.7.41
   CTP + 1,2-diisoheptadecanoyl-sn-glycerol 3-phosphate <-> PPi + H+ + CDP-1,2-diisoheptadecanoylglycerol  (cytosol)
   Genes: RUMAL_RS10765

71. isoheptadecanoyl-CDPdiacylglycerol-serine O-phosphatidyltransferase (rxn10226_c0), EC 2.7.8.8
   L-Serine + CDP-1,2-diisoheptadecanoylglycerol -> CMP + 2 H+ + Diisoheptadecanoylphosphatidylserine  (cytosol)
   Genes: RUMAL_RS01700

72. isoheptadecanoyl-phosphatidylserine decarboxylase (rxn10232_c0), EC 4.1.1.65
   2 H+ + Diisoheptadecanoylphosphatidylserine <-> CO2 + Diisoheptadecanoylphosphatidylethanolamine  (cytosol)
   Genes: RUMAL_RS01690

73. isoheptadecanoyl-CDPdiacylglycerol:sn-glycerol-3-phosphate 3-phosphatidyltransferase (rxn10259_c0), EC 2.7.8.5
   Glycerol-3-phosphate + CDP-1,2-diisoheptadecanoylglycerol <-> CMP + Diisoheptadecanoylphosphatidylglycerophosphate  (cytosol)
   Genes: RUMAL_RS11175

74. isoheptadecanoyl-Phosphatidylglycerophosphate phosphohydrolase (rxn10265_c0), EC 3.1.3.27
   H2O + Diisoheptadecanoylphosphatidylglycerophosphate -> Phosphate + H+ + Diisoheptadecanoylphosphatidylglycerol  (cytosol)

75. 3-methylbutanoyl-CoA:[acyl-carrier-protein] transferase (rxn05383_c0), EC 2.3.1.0
   Isovaleryl-CoA + ACP <-> CoA + H+ + isovaleryl-ACP  (cytosol)
   Genes: RUMAL_RS04480 and RUMAL_RS20570 and RUMAL_RS04495 and RUMAL_RS15910

76. 3-methylbutanoyl-ACP:malonyl-[acyl-carrier-protein] C-acyltransferase (decarboxylating) (rxn05384_c0), EC 2.3.1.0
   Malonyl-acyl-carrierprotein- + isovaleryl-ACP -> CO2 + ACP + 5-methyl-3-oxo-hexanoyl-ACP  (cytosol)
   Genes: RUMAL_RS15915 and RUMAL_RS09800 and RUMAL_RS15945

77. 5-methyl-3-oxo-hexanoyl-ACP:NADP+ oxidoreductase (rxn05385_c0), EC 1.1.1.0
   NADPH + H+ + 5-methyl-3-oxo-hexanoyl-ACP <-> NADP + 5-methyl-3-hydroxy-hexanoyl-ACP  (cytosol)
   Genes: RUMAL_RS15940 and RUMAL_RS13110 and RUMAL_RS18910 and RUMAL_RS08245 and RUMAL_RS09720 and RUMAL_RS18885

78. 5-methyl-3-hydroxy-hexanoyl-ACP hydro-lyase (rxn05386_c0), EC 4.2.1.0
   5-methyl-3-hydroxy-hexanoyl-ACP -> H2O + 5-methyl-trans-hex-2-enoyl-ACP  (cytosol)

79. 5-methyl-trans-hex-2-enoyl-ACP:NADP+ oxidoreductase (A-specific) (rxn05387_c0), EC 1.3.1.0
   NADPH + H+ + 5-methyl-trans-hex-2-enoyl-ACP -> NADP + 5-methyl-hexanoyl-ACP  (cytosol)

80. 5-methyl-hexanoyl-ACP:malonyl-[acyl-carrier-protein] C-acyltransferase (decarboxylating) (rxn05388_c0), EC 2.3.1.0
   Malonyl-acyl-carrierprotein- + 5-methyl-hexanoyl-ACP -> CO2 + ACP + 7-methyl-3-oxo-octanoyl-ACP  (cytosol)
   Genes: RUMAL_RS15915 and RUMAL_RS09800 and RUMAL_RS15945

81. 7-methyl-3-oxo-octanoyl-ACP:NADP+ oxidoreductase (rxn05389_c0), EC 1.1.1.0
   NADPH + H+ + 7-methyl-3-oxo-octanoyl-ACP <-> NADP + 7-methyl-3-hydroxy-octanoyl-ACP  (cytosol)
   Genes: RUMAL_RS15940 and RUMAL_RS13110 and RUMAL_RS18910 and RUMAL_RS08245 and RUMAL_RS09720 and RUMAL_RS18885

82. 7-methyl-3-hydroxy-octanoyl-ACP hydro-lyase (rxn05390_c0), EC 4.2.1.0
   7-methyl-3-hydroxy-octanoyl-ACP -> H2O + 7-methyl-trans-oct-2-enoyl-ACP  (cytosol)

83. 7-methyl-trans-oct-2-enoyl-ACP:NADP+ oxidoreductase (A-specific) (rxn05391_c0), EC 1.3.1.0
   NADPH + H+ + 7-methyl-trans-oct-2-enoyl-ACP -> NADP + 7-methyl-octanoyl-ACP  (cytosol)

84. 7-methyl-octanoyl-ACP:malonyl-[acyl-carrier-protein] C-acyltransferase (decarboxylating) (rxn05392_c0), EC 2.3.1.0
   Malonyl-acyl-carrierprotein- + 7-methyl-octanoyl-ACP -> CO2 + ACP + 9-methyl-3-oxo-decanoyl-ACP  (cytosol)
   Genes: RUMAL_RS15915 and RUMAL_RS09800 and RUMAL_RS15945

85. 9-methyl-3-oxo-decanoyl-ACP:NADP+ oxidoreductase (rxn05393_c0), EC 1.1.1.0
   NADPH + H+ + 9-methyl-3-oxo-decanoyl-ACP <-> NADP + 9-methyl-3-hydroxy-decanoyl-ACP  (cytosol)
   Genes: RUMAL_RS15940 and RUMAL_RS13110 and RUMAL_RS18910 and RUMAL_RS08245 and RUMAL_RS09720 and RUMAL_RS18885

86. 9-methyl-3-hydroxy-decanoyl-ACP hydro-lyase (rxn05394_c0), EC 4.2.1.0
   9-methyl-3-hydroxy-decanoyl-ACP -> H2O + 9-methyl-trans-dec-2-enoyl-ACP  (cytosol)

87. 9-methyl-trans-dec-2-enoyl-ACP:NAD+ oxidoreductase (A-specific) (rxn05441_c0), EC 1.3.1.0
   NADH + H+ + 9-methyl-trans-dec-2-enoyl-ACP -> NAD + 9-methyl-decanoyl-ACP  (cytosol)

88. 9-methyl-decanoyl-ACP:malonyl-[acyl-carrier-protein] C-acyltransferase (decarboxylating) (rxn05396_c0), EC 2.3.1.0
   Malonyl-acyl-carrierprotein- + 9-methyl-decanoyl-ACP -> CO2 + ACP + 11-methyl-3-oxo-dodecanoyl-ACP  (cytosol)
   Genes: RUMAL_RS15915 and RUMAL_RS09800 and RUMAL_RS15945

89. 11-methyl-3-oxo-dodecanoyl-ACP:NADP+ oxidoreductase (rxn05397_c0), EC 1.1.1.0
   NADPH + H+ + 11-methyl-3-oxo-dodecanoyl-ACP <-> NADP + 11-methyl-3-hydroxy-dodecanoyl-ACP  (cytosol)
   Genes: RUMAL_RS15940 and RUMAL_RS13110 and RUMAL_RS18910 and RUMAL_RS08245 and RUMAL_RS09720 and RUMAL_RS18885

90. 11-methyl-3-hydroxy-dodecanoyl-ACP hydro-lyase (rxn05398_c0), EC 4.2.1.0
   11-methyl-3-hydroxy-dodecanoyl-ACP -> H2O + 11-methyl-trans-dodec-2-enoyl-ACP  (cytosol)

91. 11-methyl-trans-dodec-2-enoyl-ACP:NAD+ oxidoreductase (A-specific) (rxn05442_c0), EC 1.3.1.0
   NADH + H+ + 11-methyl-trans-dodec-2-enoyl-ACP -> NAD + 11-methyl-dodecanoyl-ACP  (cytosol)

92. 11-methyl-dodecanoyl-ACP:malonyl-[acyl-carrier-protein] C-acyltransferase (decarboxylating) (rxn05400_c0), EC 2.3.1.0
   Malonyl-acyl-carrierprotein- + 11-methyl-dodecanoyl-ACP -> CO2 + ACP + 13-methyl-3-oxo-tetra-decanoyl-ACP  (cytosol)
   Genes: RUMAL_RS15915 and RUMAL_RS09800 and RUMAL_RS15945

93. 13-methyl-3-oxo-tetra-decanoyl-ACP:NADP+ oxidoreductase (rxn05401_c0), EC 1.1.1.0
   NADPH + H+ + 13-methyl-3-oxo-tetra-decanoyl-ACP <-> NADP + 13-methyl-3-hydroxy-tetra-decanoyl-ACP  (cytosol)
   Genes: RUMAL_RS15940 and RUMAL_RS13110 and RUMAL_RS18910 and RUMAL_RS08245 and RUMAL_RS09720 and RUMAL_RS18885

94. 13-methyl-3-hydroxy-tetra-decanoyl-ACP hydro-lyase (rxn05402_c0), EC 4.2.1.0
   13-methyl-3-hydroxy-tetra-decanoyl-ACP -> H2O + 13-methyl-trans-tetra-dec-2-enoyl-ACP  (cytosol)

95. 13-methyl-trans-tetra-dec-2-enoyl-ACP:NAD+ oxidoreductase (A-specific) (rxn05443_c0), EC 1.3.1.0
   NADH + H+ + 13-methyl-trans-tetra-dec-2-enoyl-ACP -> NAD + 13-methyl-tetra-decanoyl-ACP  (cytosol)

96. 13-methyl-tetra-decanoyl-ACP:malonyl-[acyl-carrier-protein] C-acyltransferase (decarboxylating) (rxn05404_c0), EC 2.3.1.0
   Malonyl-acyl-carrierprotein- + 13-methyl-tetra-decanoyl-ACP -> CO2 + ACP + 15-methyl-3-oxo-hexa-decanoyl-ACP  (cytosol)
   Genes: RUMAL_RS15915 and RUMAL_RS09800 and RUMAL_RS15945

97. 15-methyl-3-oxo-hexa-decanoyl-ACP:NADP+ oxidoreductase (rxn05405_c0), EC 1.1.1.0
   NADPH + H+ + 15-methyl-3-oxo-hexa-decanoyl-ACP <-> NADP + 15-methyl-3-hydroxy-hexa-decanoyl-ACP  (cytosol)
   Genes: RUMAL_RS15940 and RUMAL_RS13110 and RUMAL_RS18910 and RUMAL_RS08245 and RUMAL_RS09720 and RUMAL_RS18885

98. 15-methyl-3-hydroxy-hexa-decanoyl-ACP hydro-lyase (rxn05406_c0), EC 4.2.1.0
   15-methyl-3-hydroxy-hexa-decanoyl-ACP -> H2O + 15-methyl-trans-hexa-dec-2-enoyl-ACP  (cytosol)

99. 15-methyl-trans-hexa-dec-2-enoyl-ACP:NADP+ oxidoreductase (A-specific) (rxn05407_c0), EC 1.3.1.0
   NADPH + H+ + 15-methyl-trans-hexa-dec-2-enoyl-ACP -> NADP + 15-methyl-hexa-decanoyl-ACP  (cytosol)